Pyruvate metabolism in Pseudomonas aeruginosa MSH 10
Subsystem of AGORA2 Pseudomonas aeruginosa MSH 10, a genome-scale metabolic model of Pseudomonas aeruginosa MSH 10, version 2.01. It holds 26 reactions and 65 genes.
Reactions are grouped by the subsystem they have in other AGORA2 strains.

1. aldehyde dehydrogenase (aminoacetaldehyde, nad[c]) (AACGLYDH), EC 1.2.1.3
   Aminoacetaldehyde + H2O + NAD+ <=> Glycine + 2 H+ + NADH  (cytoplasm)
   Genes: WP_016263459.1 or L346_RS27075 or WP_003118247.1 or L346_RS30200 or WP_009877171.1 or WP_003112672.1 or WP_016263667.1 or L346_RS18775 or WP_003160203.1 or WP_016263800.1 or L346_RS27825 or WP_016263072.1 or WP_003098285.1 or WP_016263495.1 or L346_RS08085 or WP_016263977.1 or WP_003115507.1 or L346_RS07250

2. acetaldehyde dehydrogenase (acetylating) (ACALD), EC 1.2.1.10
   Acetaldehyde + CoA + NAD+ <=> Acetyl-CoA + H+ + NADH  (cytoplasm)
   Genes: L346_RS18745

3. Acetyl-CoA:carbon-dioxide ligase (ADP-forming) (ACCOACL), EC 6.4.1.2
   Acetyl-CoA + Carboxybiotin-carboxyl-carrier protein => Holocarboxylase (biotin covalent bound to Lys residue of apoC) + Malonyl-CoA  (cytoplasm)
   Genes: L346_RS09980 and L346_RS12570

4. phosphotransacetylase (PTAr), EC 2.3.1.8
   Acetyl-CoA + phosphate <=> Acetyl phosphate + CoA  (cytoplasm)
   Genes: WP_003114221.1 or L346_RS24830

5. acetate kinase (ACKr), EC 2.7.2.1
   Acetate + ATP <=> Acetyl phosphate + ADP  (cytoplasm)
   Genes: L346_RS24825 or WP_003085814.1

6. acylphosphatase (2) (ACYP_2), EC 3.6.1.7
   Acetyl phosphate + H2O => Acetate + H+ + phosphate  (cytoplasm)
   Genes: L346_RS24200

7. Pyrophosphate:acetate phosphotransferase (PPIACPT)
   Acetate + Diphosphate => Acetyl phosphate + phosphate  (cytoplasm)
   Genes: L346_RS30905 or WP_003096199.1

8. Acyl-CoA hydrolase (ACOAH)
   Acyl coenzyme A + H2O <=> R total + CoA + 2 H+  (cytoplasm)
   Genes: L346_RS09475 or L346_RS29140 or L346_RS15150

9. (R)-Acetoin racemase (ACTNR)
   (R)-Acetoin <=> (S)-Acetoin  (cytoplasm)
   Genes: L346_RS25850 or WP_003085122.1

10. 2-Oxogluterate synthase (AKGS), EC 1.2.4.2, 1.8.1.4, 2.3.1.61
   CO2 + NADH + Succinyl-CoA => 2-Oxoglutarate + CoA + NAD+  (cytoplasm)
   Genes: L346_RS21135 or L346_RS21125 or L346_RS21130

11. alcohol dehydrogenase (glycerol) (ALCD19), EC 1.1.1.1
   D-Glyceraldehyde + H+ + NADH <=> Glycerol + NAD+  (cytoplasm)
   Genes: L346_RS18745 or L346_RS18145 or WP_003120138.1 or L346_RS17355 or WP_003145457.1 or WP_031633075.1 or L346_RS29600 or WP_003113628.1 or WP_003113749.1 or L346_RS30835 or L346_RS23270

12. 2-Hydroxyethylenedicarboxylate hydro-lyase (HEDCHL)
   enol-Oxaloacetate <=> Acetylenedicarboxylate + H2O  (cytoplasm)
   Genes: WP_016263754.1

13. acetylenedicarboxylate carboxy-lyase (pyruvate-forming) (ACTLDCCL)
   Acetylenedicarboxylate + H2O + H+ <=> CO2 + Pyruvate  (cytoplasm)
   Genes: WP_016263754.1

14. 2-aceto-2-hydroxybutanoate synthase (ACHBS), EC 2.2.1.6
   2-Oxobutanoate + H+ + Pyruvate => (S)-2-Aceto-2-hydroxybutanoate + CO2  (cytoplasm)
   Genes: WP_003101357.1

15. D-Lactate Dehydrogenase (LDH_D), EC 1.1.1.28
   D-lactate + NAD+ <=> H+ + NADH + Pyruvate  (cytoplasm)
   Genes: L346_RS24345 or L346_RS24345

16. pyruvate oxidase (POX), EC 1.2.2.2
   H2O + Pyruvate + Ubiquinone-8 => Acetate + CO2 + Ubiquinol-8  (cytoplasm)
   Genes: L346_RS30275

17. Lactaldehyde Dehydrogenase (LCADi), EC 1.2.1.22
   H2O + (S)-lactaldehyde + NAD+ => 2 H+ + L-lactate + NADH  (cytoplasm)
   Genes: L346_RS23875

18. L-Lactate dehydrogenase, irreversible (L_LACD)
   2 Ferricytochrome c + L-lactate => 2 Ferrocytochrome C + 2 H+ + Pyruvate  (cytoplasm)
   Genes: L346_RS32990 or L346_RS16820

19. L-Lactate dehydrogenase (ubiquinone) (L_LACD2), EC 1.1.2.3
   L-lactate + Ubiquinone-8 => Pyruvate + Ubiquinol-8  (cytoplasm)
   Genes: L346_RS16820 or L346_RS32990

20. L-Lactate dehydrogenase (menaquinone) (L_LACD3), EC 1.1.2.3
   L-lactate + Menaquinone 8 => Menaquinol 8 + Pyruvate  (cytoplasm)
   Genes: L346_RS32990 or L346_RS16820

21. Malic Enzyme (NADP) (ME2), EC 1.1.1.40
   L-malate + NADP+ => CO2 + NADPH + Pyruvate  (cytoplasm)
   Genes: L346_RS31565

22. phosphoenolpyruvate carboxylase (PPC), EC 4.1.1.31
   CO2 + H2O + Phosphoenolpyruvate => H+ + Oxaloacetate + phosphate  (cytoplasm)
   Genes: WP_016263164.1 or L346_RS09740

23. D-Lactate dehydrogenase irreversible (D_LACD), EC 1.1.2.4, 1.1.2.5
   2 Ferricytochrome c + D-lactate => 2 Ferrocytochrome C + 2 H+ + Pyruvate  (cytoplasm)
   Genes: L346_RS24345

24. Hydroxyacylglutathione Hydrolase (GLYOX), EC 3.1.2.6
   H2O + (R)-S-lactoylglutathionate(1-) => Reduced glutathione + H+ + D-lactate  (cytoplasm)
   Genes: L346_RS19660 or WP_016263588.1

25. Lactoylglutathione Lyase (LGTHL), EC 4.4.1.5
   Reduced glutathione + methylglyoxal => (R)-S-lactoylglutathionate(1-)  (cytoplasm)
   Genes: L346_RS31245 or L346_RS10565 or WP_003101793.1 or WP_009875957.1 or WP_003108827.1 or L346_RS25390 or WP_003110007.1

26. D-lactate dehydrogenase (LDH_D2), EC 1.1.2.4
   D-lactate + Ubiquinone-8 => Pyruvate + Ubiquinol-8  (cytoplasm)
   Genes: L346_RS24345

Genes: WP_016263459.1, L346_RS27075, WP_003118247.1, L346_RS30200, WP_009877171.1, WP_003112672.1, WP_016263667.1, L346_RS18775, WP_003160203.1, WP_016263800.1, L346_RS27825, WP_016263072.1, WP_003098285.1, WP_016263495.1, L346_RS08085, WP_016263977.1, WP_003115507.1, L346_RS07250, L346_RS18745, L346_RS09980, L346_RS12570, WP_003101357.1, L346_RS24825, WP_003085814.1, L346_RS09475, L346_RS29140, L346_RS15150, WP_016263754.1, L346_RS25850, WP_003085122.1, L346_RS24200, L346_RS21135, L346_RS21125, L346_RS21130, L346_RS18145, WP_003120138.1, L346_RS17355, WP_003145457.1, WP_031633075.1, L346_RS29600, WP_003113628.1, WP_003113749.1, L346_RS30835, L346_RS23270, L346_RS24345, L346_RS19660, WP_016263588.1, L346_RS23875, L346_RS31245, L346_RS10565, WP_003101793.1, WP_009875957.1, WP_003108827.1, L346_RS25390, WP_003110007.1, L346_RS32990, L346_RS16820, L346_RS31565, L346_RS30275, WP_016263164.1, L346_RS09740, L346_RS30905, WP_003096199.1, WP_003114221.1, L346_RS24830